Alanine, aspartate and glutamate metabolism in Saccharomyces cerevisiae S288C
Subsystem of The Consensus Genome-Scale Metabolic Model of Yeast (hongzhonglu/digital_cell_course), a genome-scale metabolic model of Saccharomyces cerevisiae S288C. It holds 10 reactions and 11 genes.

1. 4-aminobutyrate transaminase, EC 2.6.1.19
   2-oxoglutarate + gamma-aminobutyrate → L-glutamate + succinic semialdehyde  (cytoplasm)
   Genes: UGA1 [YGR019W]
   Evidence: PMID 10590462
   KEGG R01648; MetaNetX MNXR95186

2. aspartate transaminase, EC 2.6.1.1
   2-oxoglutarate + L-aspartate ⇌ L-glutamate + oxaloacetate  (cytoplasm)
   Genes: AAT2 [YLR027C]
   Evidence: PMID 1859361
   KEGG R00355; MetaNetX MNXR96079

3. glutamine synthetase, EC 6.3.1.2
   ammonium + ATP + L-glutamate → ADP + H+ + L-glutamine + phosphate  (cytoplasm)
   Genes: GLN1 [YPR035W]
   Evidence: PMID 9611819
   KEGG R00253; MetaNetX MNXR100024

4. asparagine synthase (glutamine-hydrolysing), EC 6.3.5.4
   ATP + H2O + L-aspartate + L-glutamine → AMP + diphosphate + H+ + L-asparagine + L-glutamate  (cytoplasm)
   Genes: ASN2 [YGR124W] or ASN1 [YPR145W]
   Evidence: PMID 9881155
   KEGG R00578; MetaNetX MNXR96059

5. L-asparaginase, EC 3.5.1.1
   H2O + L-asparagine → ammonium + L-aspartate  (cytoplasm)
   Genes: ASP1 [YDR321W]
   Evidence: PMID 8026756
   KEGG R00485; MetaNetX MNXR96056

6. L-Alanine:2-oxoglutarate aminotransferase, EC 2.6.1.2
   2-oxoglutarate + L-alanine ⇌ L-glutamate + pyruvate  (cytoplasm)
   Genes: ALT2 [YDR111C]
   KEGG R00258; MetaNetX MNXR95698
   Note: added after new annotation (PR #142)

7. glutamate synthase (NADH2), EC 1.4.1.14
   2-oxoglutarate + H+ + L-glutamine + NADH → 2 L-glutamate + NAD  (cytoplasm)
   Genes: GLT1 [YDL171C]
   Evidence: PMID 9657994
   KEGG R00093; MetaNetX MNXR100289

8. succinate-semialdehyde dehydrogenase (NADP), EC 1.2.1.16
   H2O + NADP(+) + succinic semialdehyde → 2 H+ + NADPH + succinate  (cytoplasm)
   Genes: UGA2 [YBR006W]
   Evidence: PMID 11031268
   KEGG R00714; MetaNetX MNXR104541

9. aspartate transaminase, EC 2.6.1.1
   2-oxoglutarate + L-aspartate ⇌ L-glutamate + oxaloacetate  (peroxisome)
   Genes: AAT2 [YLR027C]
   Evidence: PMID 9288922
   KEGG R00355; MetaNetX MNXR96079

10. glutamate dehydrogenase (NADP), EC 1.4.1.4
   2-oxoglutarate + ammonium + H+ + NADPH → H2O + L-glutamate + NADP(+)  (cytoplasm)
   Genes: GDH3 [YAL062W] or GDH1 [YOR375C]
   KEGG R00248; MetaNetX MNXR100086